Organism: Mus musculus
Category: Metabolic
Propagated by homology from PW037752

Summary
A triglyceride (TG, triacylglycerol, TAG, or triacylglyceride) is an ester derived from glycerol and three fatty acids. Triglycerides are the main constituents of body fat in humans and other animals, as well as vegetable fat. They are also present in the blood to enable the bidirectional transference of adipose fat and blood glucose from the liver, and are a major component of human skin oils. (Wikipedia) De novo biosynthesis of triglycerides is also known as the phosphatidic acid pathway, and it is mainly associated with the liver and adipose tissue. All membrane-localized enzymes are coloured dark green in the image. First, dihydroxyacetone phosphate (or glycerone phosphate) from glycolysis is used by the cytosolic enzyme glycerol-3-phosphate dehydrogenase [NAD(+)] to synthesize sn-glycerol 3-phosphate. Second, the mitochondrial outer membrane enzyme glycerol-3-phosphate acyltransferase esterifies an acyl-group to the sn-1 position of sn-glycerol 3-phosphate to form 1-acyl-sn-glycerol 3-phosphate (lysophosphatidic acid or LPA). The next three steps are localized to the endoplasmic reticulum membrane. The enzyme 1-acyl-sn-glycerol-3-phosphate acyltransferase converts LPA into phosphatidic acid (1,2-diacyl-sn-glycerol 3-phosphate) by esterifying an acyl-group to the sn-2 position of the glycerol backbone. Next, magnesium-dependent phosphatidate phosphatase catalyzes the conversion of phosphatidic acid into diacylglycerol. Last, the enzyme diacylglycerol O-acyltransferase synthesizes triacylglycerol from diacylglycerol and a fatty acyl-CoA.

Reactions among these elements
1. Dihydroxyacetone phosphate + NADH => Glycerol 3-phosphate + NAD; catalysed by Glycerol-3-phosphate dehydrogenase [NAD(+)], cytoplasmic (Gpd1)
2. Erucoyl-CoA + Glycerol 3-phosphate => Coenzyme A + LysoPA(22:1(13Z)/0:0); catalysed by Glycerol-3-phosphate acyltransferase (Gpam)
3. LysoPA(22:1(13Z)/0:0) + Stearidonoyl-CoA => Coenzyme A + PA(22:1(13Z)/18:4(6Z,9Z,12Z,15Z)); catalysed by 1-Acyl-sn-glycerol-3-phosphate acyltransferase
4. PA(22:1(13Z)/18:4(6Z,9Z,12Z,15Z)) + Water => DG(22:1(13Z)/18:4(6Z,9Z,12Z,15Z)/0:0) + Phosphate; catalysed by Phosphatidate phosphatase
5. DG(22:1(13Z)/18:4(6Z,9Z,12Z,15Z)/0:0) + Dihomo-γ-Linolenoyl-CoA => TG(22:1(13Z)/18:4(6Z,9Z,12Z,15Z)/20:3(8Z,11Z,14Z)) + Coenzyme A; catalysed by Diacylglycerol O-acyltransferase

Proteins
Glycerol-3-phosphate dehydrogenase [NAD(+)], cytoplasmic (Gpd1, P13707); Glycerol-3-phosphate dehydrogenase [NAD(+)], cytoplasmic (Gpd1, Q5DTS5); Glycerol-3-phosphate acyltransferase; 1-acyl-sn-glycerol-3-phosphate acyltransferase

Genes in the diagram
Gpam, Agpat1, Lpin1, Dgat1

Metabolites
Coenzyme A; DG(22:1(13Z)/18:4(6Z,9Z,12Z,15Z)/0:0); Dihomo-γ-Linolenoyl-CoA; Dihydroxyacetone phosphate; Erucoyl-CoA; Glycerol 3-phosphate; Hydrogen Ion; LysoPA(22:1(13Z)/0:0); NAD; NADH; PA(22:1(13Z)/18:4(6Z,9Z,12Z,15Z)); Phosphate; Stearidonoyl-CoA; TG(22:1(13Z)/18:4(6Z,9Z,12Z,15Z)/20:3(8Z,11Z,14Z)); Water

Pathway: De Novo Triacylglycerol Biosynthesis TG(22:1(13Z)/18:4(6Z,9Z,12Z,15Z)/20:3(8Z,11Z,14Z)) (PW144231)